One subsystem of Path2Models BMID000000142835, a genome-scale metabolic model of Helicobacter pylori (strain 52): 2 reactions and 2 genes.
The model assigns no subsystems; reactions are grouped by the KEGG pathway of their KEGG reaction, so a group may be only a fragment of its pathway. Arrows are two-way because the pipeline did not curate directions.

1. D-Ribulose-5-phosphate 3-epimerase, EC 5.1.3.1
   D-xylulose 5-phosphate(2-) <=> D-ribulose 5-phosphate(2-)  (intracellular)
   Genes: HPKB_1453

2. UTP:alpha-D-glucose-1-phosphate uridylyltransferase, EC 2.7.7.9
   H(+) + diphosphate(3-) + UDP-D-glucose(2-) <=> H(+) + UTP (3-) + alpha-D-glucose 1-phosphate(2-)  (intracellular)
   Genes: HPKB_0698

Genes: HPKB_1453, HPKB_0698

Subsystem: Pentose and glucuronate interconversions